Path2Models BMID000000140493: Sulfur metabolism
Organism: Methanocaldococcus jannaschii (strain ATCC 43067 / DSM 2661 / JAL-1 / JCM 10045 / NBRC 100440)
1 reaction and 1 gene.
The model assigns no subsystems; reactions are grouped by the KEGG pathway of their KEGG reaction, so a group may be only a fragment of its pathway. Arrows are two-way because the pipeline did not curate directions.

reaction | equation | compartment | EC | gene rule | PMID
MNXR4102_i: adenosine 3',5'-bisphosphate,sulfite:oxidized-thioredoxin oxidoreductase (3'-phosphoadenosine-5'-phosphosulfate -forming) | H(+) + thioredoxin disulfide + adenosine 3',5'-bisphosphate + HSO(3)(-) <=> thioredoxin + 3'-phosphoadenosine-5'-phosphosulfate | intracellular | 1.8.4.8 | MJ_RS00335 | -